One subsystem of EMBL GEMs Sporobacter termitidis DSM 10068, a genome-scale metabolic model of Sporobacter termitidis DSM 10068: 3 reactions and 2 genes.
The model file names no subsystems; reactions are grouped by the subsystem or pathway that their identifiers have in BiGG, VMH, KEGG or MetaCyc, so a group may be only a fragment of its pathway.

- FMN + H+ + NADPH => NADP+ + Flavin mononucleotide reduced in the cytosol. FMN reductase  NADPH dependent, encoded by WP_073076809.1.
- 2 H+ [cytosol] + 0.5 O2 [cytosol] + Menaquinol 7 [cytosol] => H2O [cytosol] + 2 H+ [extracellular space] + Menaquinone 7 [cytosol]. Menaquinol oxidase  71 protons, no gene assigned.
- H+ + NADH + Menaquinone 7 => NAD+ + Menaquinol 7 in the cytosol. NADH dehydrogenase  Menaquinone 7  no proton, encoded by WP_073080693.1.

Subsystem: Membrane bioenergetics